L_lactis_NZ9000 (DriesClose/Validation-PaRMMoSaHN): palmitoyl ethanolamide biosynthesis
Organism: an organism or community that the file does not name
21 reactions and 2 genes.

reaction | equation | compartment | EC | gene rule | PMID
rxn05971_c0: CDP-choline:1,2-diacyl-sn-glycerol cholinephosphotransferase | CDPcholine + 1,2-Diacyl-sn-glycerol → H+ + CMP + Lecithin | cytosol | 2.7.8.2, 2.7.8.16 | KDHFCO_10255 | -
rxn06141_c0: Acyl-CoA:2-acyl-sn-glycerol-3-phosphate O-acyltransferase | Acyl-CoA + 2-Acyl-sn-glycerol 3-phosphate → H+ + CoA + 1,2-diacyl-sn-glycerol 3-phosphate | cytosol | 2.3.1.51 | KDHFCO_00630 | -
rxn06652_c0: CDP-choline:1-alkyl-2-acetylglycerol cholinephosphotransferase | CDPcholine + 1-Alkyl-2-acetyl-sn-glycerol ⇌ H+ + CMP + 2-Acetyl-1-alkyl-sn-glycero-3-phosphocholine | cytosol | 2.7.8.2, 2.7.8.16 | KDHFCO_10255 | -
rxn06812_c0: CMP-N-trimethyl-2-aminoethylphosphonate:1,2-diacylglycerol cholinephosphotransferase | CMP-2-trimethylaminoethylphosphonate + 1,2-Diacyl-sn-glycerol ⇌ H+ + CMP + Diacylglyceryl-2-trimethylaminoethylphosphonate | cytosol | 2.7.8.2, 2.7.8.16 | KDHFCO_10255 | -
rxn07266_c0: rxn07266 | CDPcholine + 1-Alkyl-2-acylglycerol ⇌ H+ + CMP + 1-Radyl-2-acyl-sn-glycero-3-phosphocholine | cytosol | 2.7.8.2, 2.7.8.16 | KDHFCO_10255 | -
rxn08083_c0: 1-tetradecanoyl-sn-glycerol 3-phosphate O-acyltransferase (n-C12:0) | H+ + Dodecanoyl-ACP + 1-dodecanoyl-sn-glycerol 3-phosphate → ACP + 1,2-didodecanoyl-sn-glycerol 3-phosphate | cytosol | 2.3.1.51 | KDHFCO_00630 | -
rxn08084_c0: 1-tetradecanoyl-sn-glycerol 3-phosphate O-acyltransferase (n-C14:0) | H+ + Myristoyl-ACP + 1-tetradecanoyl-sn-glycerol 3-phosphate ⇌ ACP + 1,2-ditetradecanoyl-sn-glycerol 3-phosphate | cytosol | 2.3.1.51 | KDHFCO_00630 | -
rxn08085_c0: 1-tetradec-7-enoyl-sn-glycerol 3-phosphate O-acyltransferase (n-C14:1) | Tetradecenoyl-ACP + 1-tetradec-7-enoyl-sn-glycerol 3-phosphate → ACP + 1,2-ditetradec-7-enoyl-sn-glycerol 3-phosphate | cytosol | 2.3.1.51 | KDHFCO_00630 | -
rxn08086_c0: 1-hexadecanoyl-sn-glycerol 3-phosphate O-acyltransferase (n-C16:0) | Palmitoyl-ACP + 1-hexadecanoyl-sn-glycerol 3-phosphate → ACP + 1,2-dihexadecanoyl-sn-glycerol 3-phosphate | cytosol | 2.3.1.51 | KDHFCO_00630 | -
rxn08087_c0: 1-hexadec-7-enoyl-sn-glycerol 3-phosphate O-acyltransferase (n-C16:1) | Hexadecenoyl-ACP + 1-hexadec-9-enoyl-sn-glycerol 3-phosphate → ACP + 1,2-dihexadec-9-enoyl-sn-glycerol 3-phosphate | cytosol | 2.3.1.51 | KDHFCO_00630 | -
rxn08088_c0: 1-octadecanoyl-sn-glycerol 3-phosphate O-acyltransferase (n-C18:0) | H+ + Octadecanoyl-ACP + 1-octadecanoyl-sn-glycerol 3-phosphate → ACP + 1,2-dioctadecanoyl-sn-glycerol 3-phosphate | cytosol | 2.3.1.51 | KDHFCO_00630 | -
rxn08089_c0: 1-octadec-7-enoyl-sn-glycerol 3-phosphate O-acyltransferase (n-C18:1) | Octadecenoyl-ACP + 1-octadec-11-enoyl-sn-glycerol 3-phosphate → ACP + 1,2-dioctadec-11-enoyl-sn-glycerol 3-phosphate | cytosol | 2.3.1.51 | KDHFCO_00630 | -
rxn10211_c0: palmitoyl-1-acylglycerol-3-phosphate O-acyltransferase | Palmitoyl-CoA + 1-hexadecanoyl-sn-glycerol 3-phosphate → CoA + 1,2-dihexadecanoyl-sn-glycerol 3-phosphate | cytosol | 2.3.1.51 | KDHFCO_00630 | -
rxn10212_c0: myristoyl-1-acylglycerol-3-phosphate O-acyltransferase | H+ + Myristoyl-CoA + 1-tetradecanoyl-sn-glycerol 3-phosphate → CoA + 1,2-ditetradecanoyl-sn-glycerol 3-phosphate | cytosol | 2.3.1.51 | KDHFCO_00630 | -
rxn10213_c0: stearoyl-1-acylglycerol-3-phosphate O-acyltransferase | H+ + strcoa + 1-octadecanoyl-sn-glycerol 3-phosphate → CoA + 1,2-dioctadecanoyl-sn-glycerol 3-phosphate | cytosol | 2.3.1.51 | KDHFCO_00630 | -
rxn10214_c0: isoheptadecanoyl-1-acylglycerol-3-phosphate O-acyltransferase | fa11coa + 1-isoheptadecanoyl-sn-glycerol 3-phosphate → H+ + CoA + 1,2-diisoheptadecanoyl-sn-glycerol 3-phosphate | cytosol | 2.3.1.51 | KDHFCO_00630 | -
rxn10215_c0: anteisoheptadecanoyl-1-acylglycerol-3-phosphate O-acyltransferase | fa12coa + 1-anteisoheptadecanoyl-sn-glycerol 3-phosphate → H+ + CoA + 1,2-dianteisoheptadecanoyl-sn-glycerol 3-phosphate | cytosol | 2.3.1.51 | KDHFCO_00630 | -
rxn10216_c0: isotetradecanoyl-1-acylglycerol-3-phosphate O-acyltransferase | fa1coa + 1-isotetradecanoyl-sn-glycerol 3-phosphate → H+ + CoA + 1,2-diisotetradecanoyl-sn-glycerol 3-phosphate | cytosol | 2.3.1.51 | KDHFCO_00630 | -
rxn10217_c0: isopentadecanoyl-1-acylglycerol-3-phosphate O-acyltransferase | fa3coa + 1-isopentadecanoyl-sn-glycerol 3-phosphate → H+ + CoA + 1,2-diisopentadecanoyl-sn-glycerol 3-phosphate | cytosol | 2.3.1.51 | KDHFCO_00630 | -
rxn10218_c0: anteisopentadecanoyl-1-acylglycerol-3-phosphate O-acyltransferase | fa4coa + 1-anteisopentadecanoyl-sn-glycerol 3-phosphate → H+ + CoA + 1,2-dianteisopentadecanoyl-sn-glycerol 3-phosphate | cytosol | 2.3.1.51 | KDHFCO_00630 | -
rxn10219_c0: isohexadecanoyl-1-acylglycerol-3-phosphate O-acyltransferase | fa6coa + 1-isohexadecanoyl-sn-glycerol 3-phosphate → H+ + CoA + 1,2-diisohexadecanoyl-sn-glycerol 3-phosphate | cytosol | 2.3.1.51 | KDHFCO_00630 | -

Genes: KDHFCO_10255, KDHFCO_00630